# Mycolic acid biosynthesis - Escherichia coli 55989 (EAEC)
KEGG pathway eck00074
Organism: Escherichia coli 55989 (EAEC) (Prokaryotes > Bacteria > Enterobacteria > Escherichia)
Derived from the reference map by orthology, which does not show that the pathway is active here.
Class: Metabolism > Lipid metabolism

[Reactions]
Malonyl-CoA + Acyl-carrier protein => Malonyl-[acyl-carrier protein]. Malonyl-CoA + Acyl-carrier protein <=> CoA + Malonyl-[acyl-carrier protein] (R01626, EC 2.3.1.39). Catalysed by [acyl-carrier-protein] S-malonyltransferase: EC55989_1143, fabD (EC55989_1204).
Apo-[acyl-carrier protein] => Acyl-carrier protein. CoA + Apo-[acyl-carrier protein] <=> Adenosine 3',5'-bisphosphate + Acyl-carrier protein (R01625, EC 2.7.8.7). Catalysed by holo-[acyl-carrier protein] synthase: acpS (EC55989_2851); enterobactin synthetase component D / holo-[acyl-carrier protein] synthase: entD (EC55989_0574).

[Other genes on the map]
acpP (EC55989_1206): acyl carrier protein (ACP) [K02078]
